Pyrimidine catabolism in Proteus mirabilis PR03
Subsystem of AGORA2 Proteus mirabilis PR03, a genome-scale metabolic model of Proteus mirabilis PR03, version 2.01. It holds 14 reactions and 16 genes.
Reactions are grouped by the subsystem they have in other AGORA2 strains.

- 2-Deoxy-5-hydroxymethylcytidine-5-diphosphate + ATP <-> 2-Deoxy-5-hydroxymethylcytidine-5-triphosphate + ADP in the cytoplasm. ATP:2-deoxy-5-hydroxymethylcytidine-5-diphosphate phosphotransferase, encoded by WP_004243827.1.
- cytosine + H2O + H+ -> Ammonium + uracil in the cytoplasm. Cytosine Deaminase (EC 3.5.4.1), encoded by WP_017827793.1 or G420_RS0115770.
- phosphate + Uridine <-> alpha-D-Ribose 1-phosphate + uracil in the cytoplasm. Pyrimidine-Nucleoside Phosphorylase (Uracil) (EC 2.4.2.2, 2.4.2.3), encoded by G420_RS0112485 or WP_017827620.1.
- dCTP + 2 H2O -> dUMP + Ammonium + Diphosphate in the cytoplasm. dCTP aminohydrolase (dUMP-forming), encoded by WP_004247586.1 or G420_RS0114340.
- dUMP + H2O -> Deoxyuridine + phosphate in the cytoplasm. 5-Nucleotidase (dUMP) (EC 3.1.3.5, 3.1.3.89), encoded by G420_RS0108010 or G420_RS0113395 or G420_RS0110065.
- dUTP + H2O -> dUMP + H+ + Diphosphate in the cytoplasm. DUTP Diphosphatase (EC 3.6.1.-, 3.6.1.23, 3.6.1.9), encoded by G420_RS0100880 or WP_004246490.1 or WP_004247606.1.
- 5-Methylcytosine + H2O + H+ -> Ammonium + Thymine in the cytoplasm. 5-Methylcytosine aminohydrolase (EC 3.5.4.1), encoded by WP_017827793.1 or G420_RS0115770.
- phosphate + Thymidine <-> 2-Deoxy-D-ribose 1-phosphate + Thymine in the cytoplasm. Thymidine Phosphorylase (EC 2.4.2.2, 2.4.2.4), encoded by G420_RS0110885 or WP_004245639.1.
- H2O + UMP -> phosphate + Uridine in the cytoplasm. 5-Nucleotidase (UMP) (EC 3.1.3.5), encoded by G420_RS0113395 or G420_RS0108010.
- dCMP + H2O -> Deoxycytidine + phosphate in the cytoplasm. 5-Nucleotidase (dCMP) (EC 3.1.3.5, 3.1.3.89), encoded by G420_RS0113395 or G420_RS0108010.
- Deoxycytidine + H2O + H+ -> Deoxyuridine + Ammonium in the cytoplasm. Deoxycytidine Deaminase (EC 3.5.4.5), encoded by WP_004247586.1 or G420_RS0114340 or G420_RS0105230.
- CMP + H2O -> Cytidine + phosphate in the cytoplasm. 5-Nucleotidase (CMP) (EC 3.1.3.5, 3.1.3.91), encoded by G420_RS0108010 or G420_RS0113395.
- Cytidine + H2O + H+ -> Ammonium + Uridine in the cytoplasm. Cytidine Deaminase (EC 3.5.4.5), encoded by G420_RS0114340 or WP_004247586.1 or G420_RS0105230.
- dTMP + H2O -> phosphate + Thymidine in the cytoplasm. 5-Nucleotidase (dTMP) (EC 3.1.3.35, 3.1.3.5, 3.1.3.89), encoded by G420_RS0108010 or G420_RS0113395.